Peptostreptococcaceae_MAG_01__testmultiplegenomes_RAST_fbamodel_SEED_model (TheMEMOLab/SalmonMicrobialGenomeAtlas_SMGA): Pyrimidine metabolism
Organism: an organism or community that the file does not name
54 reactions and 31 genes.
The model file names no subsystems; reactions are grouped by the subsystem or pathway that their identifiers have in BiGG, VMH, KEGG or MetaCyc, so a group may be only a fragment of its pathway.

reaction | equation | compartment | EC | gene rule | PMID
ATP 2 deoxy 5 hydroxymethylcytidine 5 diphosphate phosphotransferase | ATP + 2'-Deoxy-5-hydroxymethylcytidine-5'-diphosphate → ADP + 2'-Deoxy-5-hydroxymethylcytidine-5'-triphosphate | cytosol_0 | 2.7.4.6 | Peptostreptococcaceae_MAG_01__testmultiplegenomes.RAST.CDS.1995 | -
(S)-Dihydroorotate amidohydrolase | H2O + S-Dihydroorotate ⇌ H+ + N-Carbamoyl-L-aspartate | cytosol_0 | 3.5.2.3 | Peptostreptococcaceae_MAG_01__testmultiplegenomes.RAST.CDS.181 or Peptostreptococcaceae_MAG_01__testmultiplegenomes.RAST.CDS.257 | -
2',3'-Cyclic CMP 3'-nucleotidohydrolase | H2O + 2',3'-Cyclic CMP → H+ + 3'-CMP | cytosol_0 | 3.1.4.16 | Peptostreptococcaceae_MAG_01__testmultiplegenomes.RAST.CDS.499 | -
5,6-Dihydrouracil:NAD+ oxidoreductase | NAD + Hydrouracil ⇌ NADH + H+ + Uracil | cytosol_0 | 1.3.1.1 | (Peptostreptococcaceae_MAG_01__testmultiplegenomes.RAST.CDS.1232 or Peptostreptococcaceae_MAG_01__testmultiplegenomes.RAST.CDS.922) or Peptostreptococcaceae_MAG_01__testmultiplegenomes.RAST.CDS.923 | -
UMP diphosphate phospho alpha D ribosyltransferase | Uracil + PRPP → PPi + H+ + UMP | cytosol_0 | 2.4.2.9 | Peptostreptococcaceae_MAG_01__testmultiplegenomes.RAST.CDS.679 and Peptostreptococcaceae_MAG_01__testmultiplegenomes.RAST.CDS.597 | -
dATP:uridine 5'-phosphotransferase | dATP + Uridine ⇌ H+ + UMP + dADP | cytosol_0 | 2.7.1.48 | Peptostreptococcaceae_MAG_01__testmultiplegenomes.RAST.CDS.1493 | -
Uridine 5'-monophosphate phosphohydrolase | H2O + UMP → Phosphate + Uridine | cytosol_0 | 3.1.3.5 | Peptostreptococcaceae_MAG_01__testmultiplegenomes.RAST.CDS.2126 | -
dTTP:uridine 5'-phosphotransferase | Uridine + TTP → H+ + UMP + dTDP | cytosol_0 | 2.7.1.48 | Peptostreptococcaceae_MAG_01__testmultiplegenomes.RAST.CDS.1493 | -
dGTP:uridine 5'-phosphotransferase | dGTP + Uridine ⇌ H+ + UMP + dGDP | cytosol_0 | 2.7.1.48 | Peptostreptococcaceae_MAG_01__testmultiplegenomes.RAST.CDS.1493 | -
dCTP:uridine 5'-phosphotransferase | Uridine + dCTP ⇌ H+ + UMP + dCDP | cytosol_0 | 2.7.1.48 | Peptostreptococcaceae_MAG_01__testmultiplegenomes.RAST.CDS.1493 | -
dUTP:uridine 5'-phosphotransferase | Uridine + dUTP ⇌ H+ + UMP + dUDP | cytosol_0 | 2.7.1.48 | Peptostreptococcaceae_MAG_01__testmultiplegenomes.RAST.CDS.1493 | -
ATP UMP phosphotransferase | UMP + H+ + ATP → ADP + UDP | cytosol_0 | 2.7.4.14, 2.7.4.22, 2.7.4.4 | unknown gene | -
dUTP:cytidine 5'-phosphotransferase | dUTP + Cytidine ⇌ CMP + H+ + dUDP | cytosol_0 | 2.7.1.48 | Peptostreptococcaceae_MAG_01__testmultiplegenomes.RAST.CDS.1493 | -
ATP dUDP phosphotransferase | ATP + dUDP ⇌ ADP + dUTP | cytosol_0 | 2.7.4.6 | Peptostreptococcaceae_MAG_01__testmultiplegenomes.RAST.CDS.1995 | -
dUTP nucleotidohydrolase | H2O + dUTP → PPi + 2 H+ + dUMP | cytosol_0 | 3.6.1.19, 3.6.1.23 | Peptostreptococcaceae_MAG_01__testmultiplegenomes.RAST.CDS.1917 | -
ATP dUMP phosphotransferase | ATP + H+ + dUMP ⇌ ADP + dUDP | cytosol_0 | 2.7.4.4, 2.7.4.9 | Peptostreptococcaceae_MAG_01__testmultiplegenomes.RAST.CDS.2256 | -
2 Deoxyuridine 5 monophosphate phosphohydrolase | H2O + dUMP → Phosphate + Deoxyuridine | cytosol_0 | 3.1.3.5 | Peptostreptococcaceae_MAG_01__testmultiplegenomes.RAST.CDS.2126 | -
ATP:deoxyuridine 5'-phosphotransferase | ATP + Deoxyuridine → ADP + H+ + dUMP | cytosol_0 | 2.7.1.21 | Peptostreptococcaceae_MAG_01__testmultiplegenomes.RAST.CDS.366 | -
5,10-Methylenetetrahydrofolate:dUMP C-methyltransferase | 5-10-Methylenetetrahydrofolate + dUMP → dTMP + Dihydrofolate | cytosol_0 | 2.1.1.45 | Peptostreptococcaceae_MAG_01__testmultiplegenomes.RAST.CDS.156 | -
Thymidylate 5'-phosphohydrolase | H2O + dTMP → Phosphate + Thymidine | cytosol_0 | 3.1.3.35, 3.1.3.5 | Peptostreptococcaceae_MAG_01__testmultiplegenomes.RAST.CDS.2126 | -
thymidine phosphate deoxy alpha D ribosyltransferase | Phosphate + Thymidine ⇌ Thymine + deoxyribose-1-phosphate | cytosol_0 | 2.4.2.2, 2.4.2.4 | Peptostreptococcaceae_MAG_01__testmultiplegenomes.RAST.CDS.414 | -
deoxyuridine:orthophosphate 2-deoxy-D-ribosyltransferase | Phosphate + Deoxyuridine ⇌ Uracil + deoxyribose-1-phosphate | cytosol_0 | 2.4.2.1, 2.4.2.23, 2.4.2.3 | Peptostreptococcaceae_MAG_01__testmultiplegenomes.RAST.CDS.1271 or Peptostreptococcaceae_MAG_01__testmultiplegenomes.RAST.CDS.414 | -
Uridine phosphate alpha D ribosyltransferase | Phosphate + Uridine ⇌ Uracil + Ribose 1-phosphate | cytosol_0 | 2.4.2.2, 2.4.2.3 | Peptostreptococcaceae_MAG_01__testmultiplegenomes.RAST.CDS.414 | -
Cytidine:orthophosphate alpha-D-ribosyltransferase | Phosphate + Cytidine ⇌ Cytosine + Ribose 1-phosphate | cytosol_0 | 2.4.2.2 | Peptostreptococcaceae_MAG_01__testmultiplegenomes.RAST.CDS.414 | -
ATP:thymidine 5'-phosphotransferase | ATP + Thymidine → ADP + H+ + dTMP | cytosol_0 | 2.7.1.21 | Peptostreptococcaceae_MAG_01__testmultiplegenomes.RAST.CDS.366 | -
ATP:dTMP phosphotransferase | ATP + H+ + dTMP ⇌ ADP + dTDP | cytosol_0 | 2.7.4.12, 2.7.4.13, 2.7.4.9 | Peptostreptococcaceae_MAG_01__testmultiplegenomes.RAST.CDS.2256 | -
ATP dTDP phosphotransferase | ATP + dTDP ⇌ ADP + TTP | cytosol_0 | 2.7.4.6 | Peptostreptococcaceae_MAG_01__testmultiplegenomes.RAST.CDS.1995 | -
dTTP:cytidine 5'-phosphotransferase | TTP + Cytidine → CMP + H+ + dTDP | cytosol_0 | 2.7.1.48 | Peptostreptococcaceae_MAG_01__testmultiplegenomes.RAST.CDS.1493 | -
ATP dCDP phosphotransferase | ATP + dCDP ⇌ ADP + dCTP | cytosol_0 | 2.7.4.6 | Peptostreptococcaceae_MAG_01__testmultiplegenomes.RAST.CDS.1995 | -
dCTP:cytidine 5'-phosphotransferase | dCTP + Cytidine ⇌ CMP + H+ + dCDP | cytosol_0 | 2.7.1.48 | Peptostreptococcaceae_MAG_01__testmultiplegenomes.RAST.CDS.1493 | -
dCTP aminohydrolase | H2O + H+ + dCTP → NH3 + dUTP | cytosol_0 | 3.5.4.13 | Peptostreptococcaceae_MAG_01__testmultiplegenomes.RAST.CDS.886 or Peptostreptococcaceae_MAG_01__testmultiplegenomes.RAST.CDS.2205 | -
dGTP:cytidine 5'-phosphotransferase | dGTP + Cytidine ⇌ CMP + H+ + dGDP | cytosol_0 | 2.7.1.48 | Peptostreptococcaceae_MAG_01__testmultiplegenomes.RAST.CDS.1493 | -
UTP:uridine 5'-phosphotransferase | UTP + Uridine → UDP + H+ + UMP | cytosol_0 | 2.7.1.48 | Peptostreptococcaceae_MAG_01__testmultiplegenomes.RAST.CDS.1493 | -
dATP:cytidine 5'-phosphotransferase | dATP + Cytidine ⇌ CMP + H+ + dADP | cytosol_0 | 2.7.1.48 | Peptostreptococcaceae_MAG_01__testmultiplegenomes.RAST.CDS.1493 | -
Cytidine-5'-monophosphate phosphohydrolase | H2O + CMP → Phosphate + Cytidine | cytosol_0 | 3.1.3.5, 3.1.3.91 | Peptostreptococcaceae_MAG_01__testmultiplegenomes.RAST.CDS.2126 | -
2',3'-Cyclic UMP 3'-nucleotidohydrolase | H2O + 2',3'-Cyclic UMP → H+ + 3'-UMP | cytosol_0 | 3.1.4.16 | Peptostreptococcaceae_MAG_01__testmultiplegenomes.RAST.CDS.499 | -
hydrogen carbonate L glutamine amido ligase ADP forming carbamate phosphorylating | H2O + 2 ATP + L-Glutamine + H2CO3 → 2 ADP + Phosphate + L-Glutamate + 2 H+ + Carbamoylphosphate | cytosol_0 | 6.3.5.5 | (Peptostreptococcaceae_MAG_01__testmultiplegenomes.RAST.CDS.1693 or Peptostreptococcaceae_MAG_01__testmultiplegenomes.RAST.CDS.1246) and (Peptostreptococcaceae_MAG_01__testmultiplegenomes.RAST.CDS.1255 or Peptostreptococcaceae_MAG_01__testmultiplegenomes.RAST.CDS.1245) | -
Carbamoyl-phosphate:L-aspartate carbamoyltransferase | L-Aspartate + Carbamoylphosphate → Phosphate + H+ + N-Carbamoyl-L-aspartate | cytosol_0 | 2.1.3.2 | Peptostreptococcaceae_MAG_01__testmultiplegenomes.RAST.CDS.1590 | -
S dihydroorotate NAD plus oxidoreductase | NAD + S-Dihydroorotate ⇌ NADH + H+ + Orotate | cytosol_0 | 1.3.1.14, 1.3.3.2 | Peptostreptococcaceae_MAG_01__testmultiplegenomes.RAST.CDS.1591 or Peptostreptococcaceae_MAG_01__testmultiplegenomes.RAST.CDS.1592 | -
Orotidine 5 phosphate diphosphate phospho alpha D ribosyl transferase | PRPP + Orotate → PPi + H+ + Orotidylic acid | cytosol_0 | 2.4.2.10 | Peptostreptococcaceae_MAG_01__testmultiplegenomes.RAST.CDS.1593 | -
orotidine 5 phosphate carboxy lyase UMP forming | H+ + Orotidylic acid → CO2 + UMP | cytosol_0 | 4.1.1.23 | Peptostreptococcaceae_MAG_01__testmultiplegenomes.RAST.CDS.1244 | -
ATP UDP phosphotransferase | ATP + UDP ⇌ ADP + UTP | cytosol_0 | 2.7.4.6 | Peptostreptococcaceae_MAG_01__testmultiplegenomes.RAST.CDS.1995 | -
Uridine triphosphate pyrophosphohydrolase | H2O + UTP → PPi + 2 H+ + UMP | cytosol_0 | 3.6.1.19, 3.6.1.8 | Peptostreptococcaceae_MAG_01__testmultiplegenomes.RAST.CDS.2123 | -
UTP L glutamine amido ligase ADP forming | H2O + ATP + L-Glutamine + UTP → ADP + Phosphate + L-Glutamate + CTP + 2 H+ | cytosol_0 | 6.3.4.2 | Peptostreptococcaceae_MAG_01__testmultiplegenomes.RAST.CDS.1603 | -
2 Deoxyuridine 5 triphosphate oxydized thioredoxin 2 oxidoreductase | CTP + trdrd → H2O + dCTP + trdox | cytosol_0 | 1.17.4.2 | Peptostreptococcaceae_MAG_01__testmultiplegenomes.RAST.CDS.1015 | -
CTP aminohydrolase | H2O + CTP + H+ → NH3 + UTP | cytosol_0 | 3.5.4.13 | Peptostreptococcaceae_MAG_01__testmultiplegenomes.RAST.CDS.886 or Peptostreptococcaceae_MAG_01__testmultiplegenomes.RAST.CDS.2205 | -
2 Deoxyuridine 5 triphosphate oxydized thioredoxin 2 oxidoreductase | UTP + trdrd → H2O + dUTP + trdox | cytosol_0 | 1.17.4.2 | Peptostreptococcaceae_MAG_01__testmultiplegenomes.RAST.CDS.1015 | -
UTP:ammonia ligase(ADP-forming) | ATP + NH3 + UTP → ADP + Phosphate + CTP + 2 H+ | cytosol_0 | 6.3.4.2 | Peptostreptococcaceae_MAG_01__testmultiplegenomes.RAST.CDS.1603 | -
ATP CDP phosphotransferase | ATP + CDP ⇌ ADP + CTP | cytosol_0 | 2.7.4.6 | Peptostreptococcaceae_MAG_01__testmultiplegenomes.RAST.CDS.1995 | -
CTP diphosphohydrolase diphosphate forming | H2O + CTP → PPi + CMP + 2 H+ | cytosol_0 | 3.6.1.-, 3.6.1.65, 3.6.1.8 | Peptostreptococcaceae_MAG_01__testmultiplegenomes.RAST.CDS.2123 | -
ATP:CMP phosphotransferase | H+ + ATP + CMP → CDP + ADP | cytosol_0 | 2.7.4.14, 2.7.4.25 | unknown gene | -
2'-Deoxycytidine 5'-monophosphate phosphohydrolase | H2O + dCMP → Phosphate + Deoxycytidine | cytosol_0 | 3.1.3.-, 3.1.3.5 | Peptostreptococcaceae_MAG_01__testmultiplegenomes.RAST.CDS.2126 | -
ATP:deoxycitidine 5'-phosphotransferase | ATP + Deoxycytidine → H+ + dCMP + ADP | cytosol_0 | 2.7.1.145, 2.7.1.74 | unknown gene | -
ATP dCMP phosphotransferase | dCMP + H+ + ATP → ADP + dCDP | cytosol_0 | 2.7.4.14, 2.7.4.25 | unknown gene | -